AGORA2 Campylobacter jejuni subsp jejuni LMG 9217: genome-scale metabolic model of Campylobacter jejuni subsp jejuni LMG 9217 (version 2.01)
AGORA2 reconstructs the metabolism of human-associated microbes: drafts from KBase/ModelSEED refined with the DEMETER pipeline (Heinken et al. 2023, PMID 36658342).

The model has 1376 reactions, 1403 metabolites and 696 genes. Metabolites by compartment: cytosol 1189, extracellular space 107, periplasm 107.

Subsystems (reactions, genes):
- Transport, periplasmatic: 208, 0
- Glycerophospholipid metabolism: 136, 35
- Exchange/demand reaction: 123, 105
- Fatty acid synthesis: 109, 7
- Nucleotide interconversion: 57, 32
- Lipopolysaccharide biosynthesis: 30, 20
- Folate metabolism: 29, 23
- Arginine and proline metabolism: 28, 31
- Cell wall biosynthesis: 25, 28
- Xenobiotics metabolism: 25, 18
- Valine, leucine, and isoleucine metabolism: 24, 16
- Methionine and cysteine metabolism: 21, 21
- Glycolysis/gluconeogenesis: 21, 22
- Citric acid cycle: 19, 19
- Ubiquinone and other terpenoid-quinone biosynthesis: 19, 8
- Peptide metabolism: 18, 3
- Reactions with no subsystem: 16, 7
- Biotin metabolism: 15, 6
- Lysine metabolism: 15, 21
- Pyruvate metabolism: 15, 18
- Glycine, serine, alanine, and threonine metabolism: 15, 18
- Histidine metabolism: 15, 14
- Terpenoid backbone biosynthesis: 15, 10
- Vitamin B6 metabolism: 14, 14
- Tryptophan metabolism: 13, 17
- Flavonoid, isoflavonoid, and polyphenol metabolism: 13, 7
- CoA synthesis: 12, 9
- Miscellaneous: 12, 15
- Pyrimidine synthesis: 12, 13
- NAD metabolism: 12, 11
- Purine catabolism: 11, 7
- Vitamin B12 metabolism: 11, 2
- Aminosugar metabolism: 11, 14
- Purine synthesis: 11, 15
- Vitamin B2 metabolism: 11, 11
- Phenylalanine metabolism: 11, 14
- Thiamine metabolism: 10, 13
- Glutamate metabolism: 10, 12
- Pyrimidine catabolism: 9, 6
- Propanoate metabolism: 9, 14
- Pentose phosphate pathway: 9, 11
- Alanine and aspartate metabolism: 9, 12
- Urea cycle: 8, 8
- Heme synthesis: 8, 9
- Beta-alanine metabolism: 7, 10
- Tyrosine metabolism: 7, 12
- Pentose and glucuronate interconversions: 7, 9
- Glyoxylate and dicarboxylate metabolism: 7, 9
- Nucleotide sugar metabolism: 6, 10
- Sulfur metabolism: 5, 7
- Glutathione metabolism: 5, 4
- Drug metabolism: 5, 3
- Fructose and mannose metabolism: 5, 7
- Inositol phosphate metabolism: 5, 5
- Unassigned: 5, 4
- Zeatin biosynthesis: 4, 4
- N-glycan degradation: 4, 4
- Atrazine degradation: 4, 3
- Phenylpropanoid biosynthesis: 4, 2
- Bile acid metabolism: 4, 2
- O-glycan degradation: 4, 1
- Vitamin A metabolism: 4, 5
- Fatty acid oxidation: 3, 5
- Galactose metabolism: 3, 9
- Tetrahydrobiopterin metabolism: 3, 2
- Cholesterol metabolism: 3, 2
- Methane metabolism: 3, 2
- Geraniol degradation: 3, 4
- Fatty acid biosynthesis: 3, 1
- Others: 3, 4
- ROS detoxification: 3, 9
- Benzoate degradation: 2, 2
- Toluene degradation: 2, 2
- Aminobenzoate degradation: 2, 4
- Steroid metabolism: 2, 2
- Nucleotide salvage pathway: 2, 4
- Squalene and cholesterol synthesis: 2, 3
- tRNA Charging: 2, 3
- Taurine and hypotaurine metabolism: 2, 4
- Histone phosphorylation: 2, 4
- Limonene and pinene degradation: 2, 2
- Butanoate metabolism: 1, 1
- Plant polysaccharide degradation: 1, 1
- Transport, extracellular: 1, 0
- C5-branched dibasic acid metabolism: 1, 2
- Ascorbate and aldarate metabolism: 1, 2
- Naphthalene degradation: 1, 1
- Cyanoamino acid metabolism: 1, 2
- Oxidative phosphorylation: 1, 2
- Carbon fixation in photosynthetic organisms: 1, 1
- Starch and sucrose metabolism: 1, 3
- Isoquinoline alkaloid biosynthesis: 1, 1
- Selenoamino acid metabolism: 1, 1
- Bile acid synthesis: 1, 2